Cardiolipin Biosynthesis CL(18:0/18:1(9Z)/20:4(5Z,8Z,11Z,14Z)/18:0) (SMP0069638, PW070651)

Organism: Mus musculus
Category: Metabolite Pathway / Metabolic
Propagated by homology from SMP0028186

Summary
Cardiolipin (CL) is an important component of the inner mitochondrial membrane where it constitutes about 20% of the total lipid composition. It is essential for the optimal function of numerous enzymes that are involved in mitochondrial energy metabolism (Wikipedia). Cardiolipin biosynthesis occurs mainly in the mitochondria, but there also exists an alternative synthesis route for CDP-diacylglycerol that takes place in the endoplasmic reticulum. This second route may supplement this pathway. All membrane-localized enzymes are coloured dark green in the image. First, dihydroxyacetone phosphate (or glycerone phosphate) from glycolysis is used by the cytosolic enzyme glycerol-3-phosphate dehydrogenase [NAD(+)] to synthesize sn-glycerol 3-phosphate. Second, the mitochondrial outer membrane enzyme glycerol-3-phosphate acyltransferase esterifies an acyl-group to the sn-1 position of sn-glycerol 3-phosphate to form 1-acyl-sn-glycerol 3-phosphate (lysophosphatidic acid or LPA). Third, the enzyme 1-acyl-sn-glycerol-3-phosphate acyltransferase converts LPA into phosphatidic acid (PA or 1,2-diacyl-sn-glycerol 3-phosphate) by esterifying an acyl-group to the sn-2 position of the glycerol backbone. PA is then transferred to the inner mitochondrial membrane to continue cardiolipin synthesis. Fourth, magnesium-dependent phosphatidate cytidylyltransferase catalyzes the conversion of PA into CDP-diacylglycerol. Fifth, CDP-diacylglycerol--glycerol-3-phosphate 3-phosphatidyltransferase synthesizes phosphatidylglycerophosphate (PGP). Sixth, phosphatidylglycerophosphatase and protein-tyrosine phosphatase dephosphorylates PGP to form phosphatidylglycerol (PG). Last, cardiolipin synthase catalyzes the synthesis of cardiolipin by transferring a phosphatidyl group from a second CDP-diacylglycerol to PG. It requires a divalent metal cation cofactor.

Reactions
1. NADH + Dihydroxyacetone phosphate + Hydrogen Ion => NAD + Glycerol 3-phosphate; enzyme: Glycerol-3-phosphate dehydrogenase [NAD(+)], cytoplasmic (Gpd1)
2. Stearoyl-CoA + Glycerol 3-phosphate => Coenzyme A + LPA(18:0/0:0); enzyme: Glycerol-3-phosphate acyltransferase 1, mitochondrial (Gpam)
3. LPA(18:0/0:0) + Oleoyl-CoA => Coenzyme A + PA(18:0/18:1(9Z)); enzyme: 1-acyl-sn-glycerol-3-phosphate acyltransferase epsilon (Agpat5)
4. Transport: PA(18:0/18:1(9Z)) [Mitochondrial Outer Membrane] => PA(18:0/18:1(9Z)) [Mitochondrial Inner Membrane]
5. Cytidine triphosphate + PA(18:0/18:1(9Z)) => CDP-DG(18:0/18:1(9Z)) + Pyrophosphate; enzyme: Phosphatidate cytidylyltransferase 2 (Cds2); EC 2.7.7.41
6. CDP-DG(18:0/18:1(9Z)) + Glycerol 3-phosphate => Cytidine monophosphate + PGP(18:0/18:1(9Z)); enzyme: CDP-diacylglycerol--glycerol-3-phosphate 3-phosphatidyltransferase, mitochondrial (Pgs1); EC 2.7.8.5
7. Water + PGP(18:0/18:1(9Z)) => PG(18:0/18:1(9Z)) + Phosphate; enzyme: Phosphatidylglycerophosphatase and protein-tyrosine phosphatase 1 (Ptpmt1)
8. PG(18:0/18:1(9Z)) + CDP-DG(20:4(5Z,8Z,11Z,14Z)/18:0) => Cytidine monophosphate + CL(18:0/18:1(9Z)/20:4(5Z,8Z,11Z,14Z)/18:0); enzyme: Cardiolipin synthase (CMP-forming) (Crls1)

Linked pathways
Glycolysis via Dihydroxyacetone phosphate

Proteins
Glycerol-3-phosphate acyltransferase 1, mitochondrial (Gpam, Q61586); Phosphatidylglycerophosphatase and protein-tyrosine phosphatase 1 (Ptpmt1, Q66GT5); CDP-diacylglycerol--glycerol-3-phosphate 3-phosphatidyltransferase, mitochondrial (Pgs1, Q8BHF7); Phosphatidate cytidylyltransferase 2 (Cds2, Q99L43); 1-acyl-sn-glycerol-3-phosphate acyltransferase epsilon (Agpat5, Q9D1E8); Cardiolipin synthase (CMP-forming) (Crls1, Q80ZM8); Glycerol-3-phosphate dehydrogenase [NAD(+)], cytoplasmic (Gpd1, P13707)

Metabolites
CDP-DG(18:0/18:1(9Z)); CDP-DG(20:4(5Z,8Z,11Z,14Z)/18:0); CL(18:0/18:1(9Z)/20:4(5Z,8Z,11Z,14Z)/18:0); Coenzyme A; Cytidine monophosphate; Cytidine triphosphate; Dihydroxyacetone phosphate; Glycerol 3-phosphate; Hydrogen Ion; LPA(18:0/0:0); NAD; NADH; Oleoyl-CoA; PA(18:0/18:1(9Z)); PG(18:0/18:1(9Z)); PGP(18:0/18:1(9Z)); Phosphate; Pyrophosphate; Stearoyl-CoA; Water

References
PMID 22409430